One subsystem of Generated by homology with MetaCyc database (JunGeng/Microbiota-D3), a genome-scale metabolic model of Clostridium sp.: 8 reactions and 10 genes.

reaction | equation | compartment | EC | gene rule | PMID
L-lactate dehydrogenase | (S)-lactate + NAD+ <=> NADH + H+ + pyruvate | system | 1.1.1.27 | WP_008402259.1 | -
D-lactate dehydrogenase | NADH + H+ + pyruvate => (R)-lactate + NAD+ | system | 1.1.1.28 | WP_008402164.1 | -
2,3-bisphosphoglycerate-independent phosphoglycerate mutase;2,3-bisphosphoglycerate-dependent phosphoglycerate mutase;cofactor-independent phosphoglycerate mutase | 2-phospho-D-glycerate <=> 3-phospho-D-glycerate | system | 5.4.2.12 | WP_008400728.1 or WP_008401771.1 | -
phosphoglycerate kinase;3-phosphoglycerate kinase | ATP + 3-phospho-D-glycerate <=> ADP + 3-phospho-D-glyceroyl-phosphate | system | 2.7.2.3 | WP_008400723.1 | -
glyceraldehyde-3-phosphate dehydrogenase;NAD-dependent glyceraldehyde-3-phosphate dehydrogenase;NAD+-dependent glyceraldehyde-3-phosphate dehydrogenase;glyceraldehyde 3-phosphate dehydrogenase | D-glyceraldehyde 3-phosphate + NAD+ + phosphate <=> 3-phospho-D-glyceroyl-phosphate + NADH + H+ | system | 1.2.1.12 | WP_004852921.1 | -
transketolase;D-fructose 6-phosphate:D-glyceraldehyde-3-phosphate glycolaldehydetransferase | D-erythrose 4-phosphate + D-xylulose 5-phosphate <=> beta-D-fructofuranose 6-phosphate + D-glyceraldehyde 3-phosphate | system | 2.2.1.1 | WP_044945130.1 | -
enolase;phosphoglycerate enolase;phosphopyruvate hydratase | 2-phospho-D-glycerate <=> phosphoenolpyruvate + H2O | system | 4.2.1.11 | WP_044944935.1 or WP_044945806.1 | -
pyruvate kinase | ADP + phosphoenolpyruvate + H+ => ATP + pyruvate | system | 2.7.1.40 | WP_008400269.1 | -

Genes: WP_008402259.1, WP_004852921.1, WP_008402164.1, WP_008400728.1, WP_008401771.1, WP_044945130.1, WP_044944935.1, WP_044945806.1, WP_008400723.1, WP_008400269.1

Subsystem: superpathway of glucose and xylose degradation